One subsystem of Path2Models BMID000000140682, a genome-scale metabolic model of Zygosaccharomyces rouxii (strain ATCC 2623 / CBS 732 / NBRC 1130 / NCYC 568 / NRRL Y-229): 1 reaction and 1 gene.
The model assigns no subsystems; reactions are grouped by the KEGG pathway of their KEGG reaction, so a group may be only a fragment of its pathway. Arrows are two-way because the pipeline did not curate directions.

reaction | equation | compartment | EC | gene rule | PMID
4-fluoromuconolactone lactonohydrolase | H2O + 4-Fluoromuconolactone <=> 2 H(+) + maleylacetate + fluoride | intracellular | 3.1.1.45 | ZYRO0A08162g | -

Subsystem: Fluorobenzoate degradation